MetaCyc:D-galactose detoxification in an organism or community that the file does not name
Subsystem of Model Exported from COBRA Toolbox (emilpaulitz/PCM), a genome-scale metabolic model of an organism or community that the file does not name. It holds 3 reactions and 1 gene.

- UDP-Glucose ⇌ UDP-alpha-D-galactose in the chloroplast. UDPG epimerase (EC 5.1.3.2), encoded by ATAre_2_2G37860.
- Uridine triphosphate + alpha-D-Galactose 1-phosphate ⇌ Diphosphate, Pyrophosphate + UDP-alpha-D-galactose + H+, proton in the chloroplast. UTP:alpha-D-galactose-1-phosphate uridylyltransferase (EC 2.7.7.10, 2.7.7.64), no gene assigned. Evidence and GPR from Uniprot or BRENDA
- Adenosine 5-triphosphate + H+, proton + alpha-D-Galactose ⇌ Adenosine 5-diphosphate + alpha-D-Galactose 1-phosphate in the chloroplast. ATP:alpha-D-galactose 1-phosphotransferase (EC 2.7.1.6), no gene assigned. Evidence and GPR from Uniprot or BRENDA